Cardiolipin Biosynthesis CL(a-13:0/a-17:0/18:0/19:0) (SMP0366031)

Organism: Homo sapiens
Category: Metabolite Pathway / Metabolic

Summary:
Cardiolipin (CL) is an important component of the inner mitochondrial membrane where it constitutes about 20% of the total lipid composition. It is essential for the optimal function of numerous enzymes that are involved in mitochondrial energy metabolism (Wikipedia). Cardiolipin biosynthesis occurs mainly in the mitochondria, but there also exists an alternative synthesis route for CDP-diacylglycerol that takes place in the endoplasmic reticulum. This second route may supplement this pathway. All membrane-localized enzymes are coloured dark green in the image. First, dihydroxyacetone phosphate (or glycerone phosphate) from glycolysis is used by the cytosolic enzyme glycerol-3-phosphate dehydrogenase [NAD(+)] to synthesize sn-glycerol 3-phosphate. Second, the mitochondrial outer membrane enzyme glycerol-3-phosphate acyltransferase esterifies an acyl-group to the sn-1 position of sn-glycerol 3-phosphate to form 1-acyl-sn-glycerol 3-phosphate (lysophosphatidic acid or LPA). Third, the enzyme 1-acyl-sn-glycerol-3-phosphate acyltransferase converts LPA into phosphatidic acid (PA or 1,2-diacyl-sn-glycerol 3-phosphate) by esterifying an acyl-group to the sn-2 position of the glycerol backbone. PA is then transferred to the inner mitochondrial membrane to continue cardiolipin synthesis. Fourth, magnesium-dependent phosphatidate cytidylyltransferase catalyzes the conversion of PA into CDP-diacylglycerol. Fifth, CDP-diacylglycerol--glycerol-3-phosphate 3-phosphatidyltransferase synthesizes phosphatidylglycerophosphate (PGP). Sixth, phosphatidylglycerophosphatase and protein-tyrosine phosphatase dephosphorylates PGP to form phosphatidylglycerol (PG). Last, cardiolipin synthase catalyzes the synthesis of cardiolipin by transferring a phosphatidyl group from a second CDP-diacylglycerol to PG. It requires a divalent metal cation cofactor.

Proteins:
Glycerol-3-phosphate dehydrogenase [NAD(+)], cytoplasmic (GPD1, P21695); 1-Acyl-sn-glycerol-3-phosphate acyltransferase epsilon (AGPAT5, Q9NUQ2); Phosphatidate cytidylyltransferase 2 (CDS2, O95674); CDP-diacylglycerol--glycerol-3-phosphate 3-phosphatidyltransferase, mitochondrial (PGS1, Q32NB8); Phosphatidylglycerophosphatase and protein-tyrosine phosphatase 1 (PTPMT1, Q8WUK0); Cardiolipin synthase (CRLS1, Q9UJA2); Glycerol-3-phosphate acyltransferase

Genes in the diagram:
GPAM

Metabolites:
Anteisoheptadecanoyl-CoA; Anteisotridecanoyl-CoA; CDP-DG(a-13:0/a-17:0); Coenzyme A; Cytidine monophosphate; Cytidine triphosphate; Dihydroxyacetone phosphate; Glycerol 3-phosphate; Hydrogen Ion; LysoPA(a-13:0/0:0); NAD; NADH; PA(a-13:0/a-17:0); PG(16:0/16:0); PGP(a-13:0/a-17:0); Phosphate; Pyrophosphate; Water

Reactions among these elements:
1. Dihydroxyacetone phosphate + NADH => Glycerol 3-phosphate + NAD; enzyme: Glycerol-3-phosphate dehydrogenase [NAD(+)], cytoplasmic (GPD1)
2. Anteisotridecanoyl-CoA + Glycerol 3-phosphate => Coenzyme A + LysoPA(a-13:0/0:0); enzyme: Glycerol-3-phosphate acyltransferase (GPAM)
3. LysoPA(a-13:0/0:0) + Anteisoheptadecanoyl-CoA => PA(a-13:0/a-17:0) + Coenzyme A; enzyme: 1-Acyl-sn-glycerol-3-phosphate acyltransferase epsilon (AGPAT5)
4. Cytidine triphosphate + PA(a-13:0/a-17:0) => Pyrophosphate + CDP-DG(a-13:0/a-17:0); enzyme: Phosphatidate cytidylyltransferase 2 (CDS2)
5. CDP-DG(a-13:0/a-17:0) + Glycerol 3-phosphate => PGP(a-13:0/a-17:0) + Cytidine monophosphate; enzyme: CDP-diacylglycerol--glycerol-3-phosphate 3-phosphatidyltransferase, mitochondrial (PGS1)

References:
PMID 16678169, PMID 21173190, PMID 22409430, PMID 16460752, PMID 24549054, PMID 7772607, PMID 14702039, PMID 17974005